iCN718 strain model 1096996.4: ASN transport
Organism: Acinetobacter baumannii strain 1096996.4
3 reactions.

- L-Asparagine [extracellular space] + H+ [extracellular space] → L-Asparagine [cytosol] + H+ [cytosol]. L asparagine reversible transport via proton symport, no gene assigned.
- L-Asparagine [extracellular space] + ATP C10H12N5O13P3 [cytosol] + H2O [cytosol] → ADP C10H12N5O10P2 [cytosol] + L-Asparagine [cytosol] + H+ [cytosol] + Phosphate [cytosol]. L-asparagine transport via ABC system, no gene assigned.
- L-Asparagine [extracellular space] + Sodium [extracellular space] → L-Asparagine [cytosol] + Sodium [cytosol]. L-asparagine transport in via sodium symport, no gene assigned.